Generated by homology with MetaCyc database (JunGeng/Microbiota-D3): coenzyme A biosynthesis I (prokaryotic)
Organism: Anaerostipes caccae L1-92
3 reactions and 2 genes.

- (R)-4'-phosphopantothenate + CTP + L-cysteine -> CMP + diphosphate + H+ + (R)-4'-phosphopantothenoyl-L-cysteine in the system. phosphopantothenoylcysteine synthetase (EC 6.3.2.5), encoded by WP_006568423.1.
- H+ + (R)-4'-phosphopantothenoyl-L-cysteine -> CO2 + 4'-phosphopantetheine in the system. phosphopantothenoylcysteine decarboxylase;4'-phosphopantothenoylcysteine decarboxylase (EC 4.1.1.36), encoded by WP_006568423.1.
- ATP + 4'-phosphopantetheine + H+ -> 3'-dephospho-CoA + diphosphate in the system. 4'-phosphopantetheine adenylyltransferase;pantetheine-phosphate adenylyltransferase;4'-phosphopantotheine adenylyltransferase (EC 2.7.7.3), encoded by coaD.

Genes: WP_006568423.1, coaD